# Metabolic pathways - Mycolicibacterium alvei (part 8 of 9)
KEGG pathway malv01100
Organism: Mycolicibacterium alvei (Prokaryotes > Bacteria > Actinomycetota > Mycolicibacterium)
Genes are placed on KEGG's reference pathway by orthology. The organism may not use every step.
Only part of this genome's gene assignments is listed here.

## Further reactions
  Sucrose <=> D-Glucose + D-Fructose. Sucrose + H2O <=> D-Fructose + D-Glucose (R00801, EC 3.2.1.20). Catalysed by alpha-glucosidase: MALV_54530.
  alpha,alpha-Trehalose <=> D-Glucose. alpha,alpha-Trehalose + H2O <=> 2 D-Glucose (R00010, EC 3.2.1.28). Catalysed by alpha,alpha-trehalase: MALV_00590, MALV_19710.
  UDP-glucose <=> alpha,alpha'-Trehalose 6-phosphate. UDP-glucose + alpha-D-Glucose 6-phosphate <=> UDP + alpha,alpha'-Trehalose 6-phosphate (R02737, EC 2.4.1.15). Catalysed by trehalose 6-phosphate synthase: otsA (MALV_43270).
  alpha,alpha'-Trehalose 6-phosphate <=> alpha,alpha-Trehalose. alpha,alpha'-Trehalose 6-phosphate + H2O <=> alpha,alpha-Trehalose + Orthophosphate (R02778, EC 3.1.3.12). Catalysed by trehalose 6-phosphate phosphatase: otsB (MALV_42060).
  Cellobiose <=> D-Glucose. Cellobiose + H2O <=> 2 D-Glucose (R00306, EC 3.2.1.21). Catalysed by beta-glucosidase: MALV_14570.
  Cellulose <=> Cellodextrin. Cellulose + H2O <=> Cellulose + Cellodextrin (R11307, EC 3.2.1.4). Catalysed by endoglucanase: MALV_31930.
  Cellodextrin <=> Cellobiose. Cellodextrin + (n-2) H2O <=> (n-2) D-Glucose + Cellobiose (R02887, EC 3.2.1.21). Catalysed by beta-glucosidase: MALV_14570.
  Cellodextrin <=> Cellobiose (R11308, EC 3.2.1.4). Catalysed by endoglucanase: MALV_31930.
  beta-D-Glucoside <=> D-Glucose. beta-D-Glucoside + H2O <=> D-Glucose + ROH (R03527, EC 3.2.1.21). Catalysed by beta-glucosidase: MALV_14570.
  D-Glucuronolactone <=> D-Glucarate. D-Glucuronolactone + NAD+ + 2 H2O <=> D-Glucarate + NADH + H+ (R02957, EC 1.2.1.3). Catalysed by aldehyde dehydrogenase (NAD+): MALV_14610, MALV_16030, MALV_16870, MALV_21150, MALV_21990, MALV_29400, MALV_32880, MALV_33030, MALV_35650, MALV_43600, MALV_53310, MALV_53440.
  2,5-Dioxopentanoate <=> 2-Oxoglutarate. 2,5-Dioxopentanoate + NAD+ + H2O <=> 2-Oxoglutarate + NADH + H+ (R11768, EC 1.2.1.-). Catalysed by alpha-ketoglutaric semialdehyde dehydrogenase: MALV_18520.
  O-Succinyl-L-homoserine <=> 2-Oxobutanoate. O-Succinyl-L-homoserine + H2O <=> 2-Oxobutanoate + Succinate + Ammonia (R00999, EC 2.5.1.48). Catalysed by cystathionine gamma-synthase: MALV_48160.
  O-Succinyl-L-homoserine <=> L-Homocysteine. O-Succinyl-L-homoserine + Hydrogen sulfide <=> L-Homocysteine + Succinate (R01288, EC 2.5.1.48, 2.5.1.-). Catalysed by cystathionine gamma-synthase: MALV_48160; O-succinylhomoserine sulfhydrylase: metZ (MALV_29860).
  Indole-3-acetaldehyde <=> Indole-3-acetate. Indole-3-acetaldehyde + NAD+ + H2O <=> Indole-3-acetate + NADH + H+ (R02678, EC 1.2.1.3). Catalysed by aldehyde dehydrogenase (NAD+): MALV_14610, MALV_16030, MALV_16870, MALV_21150, MALV_21990, MALV_29400, MALV_32880, MALV_33030, MALV_35650, MALV_43600, MALV_53310, MALV_53440.
  (Indol-3-yl)acetamide <=> Indole-3-acetate. (Indol-3-yl)acetamide + H2O <=> Indole-3-acetate + Ammonia (R03096, EC 3.5.1.4). Catalysed by amidase: MALV_00960, MALV_14780, MALV_27860, MALV_32170.
  3,4-Dihydroxyphenylacetaldehyde <=> 3,4-Dihydroxyphenylacetate. 3,4-Dihydroxyphenylacetaldehyde + NAD+ + H2O <=> 3,4-Dihydroxyphenylacetate + NADH + H+ (R03300, EC 1.2.1.39). Catalysed by phenylacetaldehyde dehydrogenase: MALV_46780.
  3-Hydroxyanthranilate <=> Cinnavalininate. 2 3-Hydroxyanthranilate + 4 Oxygen <=> Cinnavalininate + 2 Superoxide + 2 Hydrogen peroxide + 2 H+ (R02670, EC 1.11.1.21, 1.11.1.6). Catalysed by catalase: MALV_10690, katA (MALV_22780); catalase-peroxidase: katG1.
  Nicotinate D-ribonucleotide <=> Nicotinate. Nicotinate D-ribonucleotide + Diphosphate + ADP + Orthophosphate <=> Nicotinate + 5-Phospho-alpha-D-ribose 1-diphosphate + ATP + H2O + H+ (R01724, EC 6.3.4.21). Catalysed by nicotinate phosphoribosyltransferase: pncB (MALV_51330).
  Nicotinate <=> Nicotinamide. Nicotinamide + H2O <=> Nicotinate + Ammonia (R01268, EC 3.5.1.19). Catalysed by nicotinamidase/pyrazinamidase: MALV_37690.
  Nicotinate D-ribonucleotide <=> Deamino-NAD+. Deamino-NAD+ + H2O <=> AMP + Nicotinate D-ribonucleotide (R03004, EC 3.6.1.22, 3.6.1.9). Catalysed by NAD+ diphosphatase: nudC (MALV_18840); nucleoside triphosphate diphosphatase: mazG.
  Nicotinate D-ribonucleoside <=> Nicotinate. Nicotinate D-ribonucleoside + Orthophosphate <=> Nicotinate + alpha-D-Ribose 1-phosphate + H+ (R02295, EC 2.4.2.1). Catalysed by purine-nucleoside phosphorylase: punA.
  NAD+ <=> NADP+. ATP + NAD+ <=> ADP + NADP+ (R00104, EC 2.7.1.23). Catalysed by NAD+ kinase: ppnK (MALV_05030).
  NAD+ <=> Nicotinamide. NAD+ + Histone N6-acetyl-L-lysine + H2O <=> Nicotinamide + Histone-L-lysine + O-Acetyl-ADP-ribose + H+ (R10633, EC 2.3.1.286). Catalysed by NAD-dependent protein deacetylase/lipoamidase: sir2 (MALV_48940).
  NAD+ <=> Nicotinamide. NAD+ + Protein N6-acetyl-L-lysine + H2O <=> Nicotinamide + Protein lysine + O-Acetyl-ADP-ribose + H+ (R10634, EC 2.3.1.286). Catalysed by NAD-dependent protein deacetylase/lipoamidase: sir2.
  NAD+ <=> NADP+. NADPH + NAD+ + H+ <=> NADP+ + NADH + H+ (R13176, EC 7.1.1.1). Catalysed by proton-translocating NAD(P)+ transhydrogenase subunit alpha: pntA (MALV_34120); proton-translocating NAD(P)+ transhydrogenase subunit beta: pntB (MALV_34130).
  dGDP <=> dGTP. dGTP + Pyruvate <=> dGDP + Phosphoenolpyruvate (R01858, EC 2.7.1.40). Catalysed by pyruvate kinase: pyk.
  dGDP <=> dGMP. ATP + dGMP <=> ADP + dGDP (R02090, EC 2.7.4.8). Catalysed by guanylate kinase: gmk.
  dCDP <=> dCMP. ATP + dCMP <=> ADP + dCDP (R01665, EC 2.7.4.25). Catalysed by CMP/dCMP kinase: cmk.
  4-Methyl-2-oxopentanoate <=> L-Leucine. L-Leucine + H2O + NAD+ <=> 4-Methyl-2-oxopentanoate + Ammonia + NADH + H+ (R01088, EC 1.4.1.9). Catalysed by leucine dehydrogenase: ldh.
  Links Enzyme N6-(lipoyl)lysine + 4-Methyl-2-oxopentanoate and [Dihydrolipoyllysine-residue (2-methylpropanoyl)transferase] S-(3-methylbutanoyl)dihydrolipoyllysine. 4-Methyl-2-oxopentanoate + Enzyme N6-(lipoyl)lysine <=> [Dihydrolipoyllysine-residue (2-methylpropanoyl)transferase] S-(3-methylbutanoyl)dihydrolipoyllysine + CO2 (R01702, EC 1.2.4.4). Catalysed by 2-oxoisovalerate dehydrogenase E1 component subunit alpha: MALV_28160, MALV_54000; 2-oxoisovalerate dehydrogenase E1 component subunit beta: MALV_28170, MALV_54010; 2-oxoisovalerate dehydrogenase E1 component: MALV_15090.
  L-Alanine <=> Pyruvate. L-Alanine + NAD+ + H2O <=> Pyruvate + Ammonia + NADH + H+ (R00396, EC 1.4.1.1). Catalysed by alanine dehydrogenase: ald (MALV_13430).
  L-Alanine <=> D-Alanine (R00401, EC 5.1.1.1). Catalysed by alanine racemase: alr (MALV_23170).
  L-Citrulline <=> L-Arginine. L-Arginine + H2O <=> L-Citrulline + Ammonia (R00552, EC 3.5.3.6). Catalysed by arginine deiminase: arcA (MALV_46890).
  4-Guanidinobutanamide <=> 4-Guanidinobutanoate. 4-Guanidinobutanamide + H2O <=> 4-Guanidinobutanoate + Ammonia (R03180, EC 3.5.1.4). Catalysed by amidase: MALV_00960, MALV_14780, MALV_27860, MALV_32170.
  Indole <=> L-Tryptophan. L-Serine + Indole <=> L-Tryptophan + H2O (R00674, EC 4.2.1.20). Catalysed by tryptophan synthase alpha chain: trpA; tryptophan synthase beta chain: trpB; tryptophan synthase beta chain: MALV_08580.
  Pyridoxal phosphate <=> Pyridoxamine phosphate. Pyridoxamine phosphate + H2O + Oxygen <=> Pyridoxal phosphate + Ammonia + Hydrogen peroxide (R00277, EC 1.4.3.5). Catalysed by pyridoxamine 5'-phosphate oxidase: pdxH.
  Pyridoxamine phosphate <=> Pyridoxamine. ATP + Pyridoxamine <=> ADP + Pyridoxamine phosphate (R02493, EC 2.7.1.35). Catalysed by pyridoxine kinase: MALV_31900.
  D-Gluconic acid <=> 6-Phospho-D-gluconate. ATP + D-Gluconic acid <=> ADP + 6-Phospho-D-gluconate (R01737, EC 2.7.1.12). Catalysed by gluconokinase: aroK_1 (MALV_08840), aroK_3 (MALV_52460).
  O-Phospho-L-serine <=> L-Cysteine. O-Phospho-L-serine + Hydrogen sulfide <=> L-Cysteine + Orthophosphate (R07274, EC 2.5.1.47). Catalysed by cysteine synthase: MALV_40890.
  O-Phospho-L-serine <=> S-Sulfo-L-cysteine. O-Phospho-L-serine + Thiosulfate <=> S-Sulfo-L-cysteine + Orthophosphate (R12092, EC 2.8.5.1). Catalysed by S-sulfo-L-cysteine synthase (3-phospho-L-serine-dependent): cysK2_1 (MALV_20470), cysK2_2 (MALV_50380).
  Thiamine <=> 5-(2-Hydroxyethyl)-4-methylthiazole + 4-Amino-5-hydroxymethyl-2-methylpyrimidine. Thiamine + H2O <=> 4-Amino-5-hydroxymethyl-2-methylpyrimidine + 5-(2-Hydroxyethyl)-4-methylthiazole + H+ (R02133, EC 3.5.99.2). Catalysed by thiaminase (transcriptional activator TenA): MALV_07330.
  4-Amino-5-aminomethyl-2-methylpyrimidine <=> 4-Amino-5-hydroxymethyl-2-methylpyrimidine. 4-Amino-5-aminomethyl-2-methylpyrimidine + H2O <=> 4-Amino-5-hydroxymethyl-2-methylpyrimidine + Ammonia (R09993, EC 3.5.99.2). Catalysed by thiaminase (transcriptional activator TenA): MALV_07330.
  Tryptamine <=> Indole-3-acetaldehyde. Tryptamine + H2O + Oxygen <=> Indole-3-acetaldehyde + Ammonia + Hydrogen peroxide (R02173, EC 1.4.3.4). Catalysed by monoamine oxidase: MALV_05500, MALV_05510, MALV_18460.
  Androstenedione <=> Androsta-1,4-diene-3,17-dione. Androstenedione + Acceptor <=> Androsta-1,4-diene-3,17-dione + Reduced acceptor (R09884, EC 1.3.99.4). Catalysed by 3-oxosteroid 1-dehydrogenase: MALV_19860, MALV_29540, ksdD (MALV_42690), MALV_51970.
  Androsta-1,4-diene-3,17-dione <=> 9alpha-Hydroxyandrosta-1,4-diene-3,17-dione. Androsta-1,4-diene-3,17-dione + 2 Reduced ferredoxin + 2 H+ + Oxygen <=> 9alpha-Hydroxyandrosta-1,4-diene-3,17-dione + 2 Oxidized ferredoxin + H2O (R09860, EC 1.14.15.30). Catalysed by 3-ketosteroid 9alpha-monooxygenase subunit A: MALV_16800, MALV_19850, MALV_21750, MALV_29530, MALV_30220, kshA (MALV_42940), MALV_46370; 3-ketosteroid 9alpha-monooxygenase subunit B: MALV_29210, MALV_33090, kshB (MALV_42110).
  3-Hydroxy-9,10-secoandrosta-1,3,5(10)-triene-9,17-dione <=> 3,4-Dihydroxy-9,10-secoandrosta-1,3,5(10)-triene-9,17-dione. 3-Hydroxy-9,10-secoandrosta-1,3,5(10)-triene-9,17-dione + Reduced FMN + Oxygen <=> 3,4-Dihydroxy-9,10-secoandrosta-1,3,5(10)-triene-9,17-dione + FMN + H2O (R09819, EC 1.14.14.12). Catalysed by 3-hydroxy-9,10-secoandrosta-1,3,5(10)-triene-9,17-dione monooxygenase: MALV_18110, MALV_29220, MALV_42120, MALV_46380; 3-hydroxy-9,10-secoandrosta-1,3,5(10)-triene-9,17-dione monooxygenase reductase component: MALV_42150.
  3,4-Dihydroxy-9,10-secoandrosta-1,3,5(10)-triene-9,17-dione <=> 3-Hydroxy-5,9,17-trioxo-4,5:9,10-disecoandrosta-1(10),2-dien-4-oate. 3,4-Dihydroxy-9,10-secoandrosta-1,3,5(10)-triene-9,17-dione + Oxygen <=> 3-Hydroxy-5,9,17-trioxo-4,5:9,10-disecoandrosta-1(10),2-dien-4-oate (R04597, EC 1.13.11.25). Catalysed by 3,4-dihydroxy-9,10-secoandrosta-1,3,5(10)-triene-9,17-dione 4,5-dioxygenase: MALV_29230, MALV_42140.
  3-Hydroxy-5,9,17-trioxo-4,5:9,10-disecoandrosta-1(10),2-dien-4-oate <=> 3-[(3aS,4S,7aS)-7a-Methyl-1,5-dioxo-octahydro-1H-inden-4-yl]propanoate. 3-Hydroxy-5,9,17-trioxo-4,5:9,10-disecoandrosta-1(10),2-dien-4-oate + H2O <=> 3-[(3aS,4S,7aS)-7a-Methyl-1,5-dioxo-octahydro-1H-inden-4-yl]propanoate + (2Z,4Z)-2-Hydroxyhexa-2,4-dienoate (R09883, EC 3.7.1.17). Catalysed by 4,5:9,10-diseco-3-hydroxy-5,9,17-trioxoandrosta-1(10),2-diene-4-oate hydrolase: MALV_42130.
  3-[(3aS,4S,7aS)-7a-Methyl-1,5-dioxo-octahydro-1H-inden-4-yl]propanoate <=> 3-[(3aS,4S,7aS)-7a-Methyl-1,5-dioxo-octahydro-1H-inden-4-yl]propanoyl-CoA. ATP + 3-[(3aS,4S,7aS)-7a-Methyl-1,5-dioxo-octahydro-1H-inden-4-yl]propanoate + CoA <=> AMP + Diphosphate + 3-[(3aS,4S,7aS)-7a-Methyl-1,5-dioxo-octahydro-1H-inden-4-yl]propanoyl-CoA (R10769, EC 6.2.1.41). Catalysed by HIP---CoA ligase: fadD3 (MALV_42360), MALV_53670.
  Androstenedione <=> 5alpha-Androstane-3,17-dione. 5alpha-Androstane-3,17-dione + NADP+ <=> Androstenedione + NADPH + H+ (R10242, EC 1.3.1.22). Catalysed by 3-oxo-5-alpha-steroid 4-dehydrogenase 1: MALV_20830.
  Thymine <=> Thymidine. Thymidine + Orthophosphate <=> Thymine + 2-Deoxy-D-ribose 1-phosphate (R01570, EC 2.4.2.2, 2.4.2.4). Catalysed by thymidine phosphorylase: deoA (MALV_20750); purine/pyrimidine-nucleoside phosphorylase: MALV_26530.
  dTTP <=> dTMP. dTTP + H2O <=> dTMP + Diphosphate (R11323, EC 3.6.1.9, 3.6.1.-). Catalysed by nucleoside triphosphate diphosphatase: mazG; nucleoside triphosphate pyrophosphatase: MALV_19930.
  7,8-Diaminononanoate <=> 8-Amino-7-(carboxyamino)nonanoate. 7,8-Diaminononanoate + CO2 <=> 8-Amino-7-(carboxyamino)nonanoate (R12933, EC 6.3.3.3). Catalysed by dethiobiotin synthetase: bioD.
  Pimeloyl-CoA <=> 6-Carboxyhex-2-enoyl-CoA. Pimeloyl-CoA + NAD+ <=> 6-Carboxyhex-2-enoyl-CoA + NADH + H+ (R05311, EC 1.3.1.62). Catalysed by pimeloyl-CoA dehydrogenase large subunit: MALV_37670; pimeloyl-CoA dehydrogenase small subunit: MALV_17410.
  3-Hydroxypimeloyl-CoA <=> 3-Oxopimeloyl-CoA. 3-Hydroxypimeloyl-CoA + NAD+ <=> 3-Oxopimeloyl-CoA + NADH + H+ (R05305, EC 1.1.1.35). Catalysed by 3-hydroxyacyl-CoA dehydrogenase / enoyl-CoA hydratase / 3-hydroxybutyryl-CoA epimerase: MALV_44630.
  3-Oxopimeloyl-CoA <=> Glutaryl-CoA. 3-Oxopimeloyl-CoA + CoA <=> Glutaryl-CoA + Acetyl-CoA (R05586, EC 2.3.1.16). Catalysed by acetyl-CoA acyltransferase: MALV_11320, atoB_1, MALV_35670, atoB_2, ltp1_2, MALV_48790, atoB_3, MALV_52720.
  Biotin <=> Biotinyl-5'-AMP. ATP + Biotin <=> Diphosphate + Biotinyl-5'-AMP (R01074, EC 6.3.4.15). Catalysed by BirA family transcriptional regulator, biotin operon repressor / biotin---[acetyl-CoA-carboxylase] ligase: MALV_19840.
  Biotinyl-5'-AMP <=> Holo-[carboxylase]. Biotinyl-5'-AMP + Apo-[carboxylase] <=> AMP + Holo-[carboxylase] (R05145, EC 6.3.4.15). Catalysed by BirA family transcriptional regulator, biotin operon repressor / biotin---[acetyl-CoA-carboxylase] ligase: MALV_19840.
  Urea <=> Urea-1-carboxylate. ATP + Urea + HCO3- <=> ADP + Orthophosphate + Urea-1-carboxylate (R00774, EC 6.3.4.6). Catalysed by urea/guanidine carboxylase: MALV_17480.
  Urea-1-carboxylate <=> CO2. Urea-1-carboxylate + H2O <=> 2 CO2 + 2 Ammonia (R00005, EC 3.5.1.54). Catalysed by allophanate hydrolase: atzF (MALV_17470).
  Urea <=> HCO3-. Urea + 2 H2O <=> HCO3- + 2 Ammonia (R13420, EC 3.5.1.5). Catalysed by urease subunit alpha: ureC (MALV_06210); urease subunit beta: ureB (MALV_06200); urease subunit gamma: ureA (MALV_06190).
  HCO3- <=> CO2. HCO3- + H+ <=> CO2 + H2O (R10092, EC 4.2.1.1). Catalysed by carbonic anhydrase: MALV_26470, cynT (MALV_41790), MALV_50700.
  ADP-glucose <=> alpha-Maltose 1-phosphate. ADP-glucose + D-Glucose 1-phosphate <=> ADP + alpha-Maltose 1-phosphate (R11530, EC 2.4.1.342). Catalysed by alpha-maltose-1-phosphate synthase: MALV_49750.
  alpha-Maltose 1-phosphate <=> Amylose. alpha-Maltose 1-phosphate + Amylose(n) <=> Orthophosphate + Amylose(n+2) (R09994, EC 2.4.99.16). Catalysed by starch synthase (maltosyl-transferring): glgE (MALV_51270).
  Starch <=> Dextrin. Starch <=> Dextrin + Maltose (R02112, EC 3.2.1.1, 3.2.1.133). Catalysed by cyclomaltodextrinase / maltogenic alpha-amylase / neopullulanase: MALV_06570; maltose alpha-D-glucosyltransferase / alpha-amylase: treS (MALV_37630).
  Cyclomaltodextrin <=> Maltodextrin. Cyclomaltodextrin + H2O <=> Maltodextrin (R03122, EC 3.2.1.54). Catalysed by cyclomaltodextrinase / maltogenic alpha-amylase / neopullulanase: MALV_06570.
  Maltodextrin <=> Maltose. Maltodextrin + H2O <=> Maltose (R11262, EC 3.2.1.1, 3.2.1.133). Catalysed by cyclomaltodextrinase / maltogenic alpha-amylase / neopullulanase: MALV_06570; maltose alpha-D-glucosyltransferase / alpha-amylase: treS.
  Maltose <=> D-Glucose. Maltose + H2O <=> 2 D-Glucose (R00028, EC 3.2.1.20). Catalysed by alpha-glucosidase: MALV_54530.
  Maltose <=> alpha,alpha-Trehalose (R01557, EC 5.4.99.16). Catalysed by maltose alpha-D-glucosyltransferase / alpha-amylase: treS.
  Maltose <=> D-Glucose. Amylose + n D-Glucose <=> n Maltose (R05196, EC 2.4.1.25). Catalysed by 4-alpha-glucanotransferase: malQ.
  Maltose <=> alpha-Maltose 1-phosphate. ATP + Maltose <=> ADP + alpha-Maltose 1-phosphate (R09945, EC 2.7.1.175). Catalysed by maltokinase: mak (MALV_37640).
  4a-Hydroxytetrahydrobiopterin <=> Dihydrobiopterin. 4a-Hydroxytetrahydrobiopterin <=> Dihydrobiopterin + H2O (R04734, EC 4.2.1.96). Catalysed by 4a-hydroxytetrahydrobiopterin dehydratase: MALV_49210.
  Tetrahydrobiopterin <=> 7,8-Dihydrobiopterin. Tetrahydrobiopterin + NADP+ <=> 7,8-Dihydrobiopterin + NADPH + H+ (R11765, EC 1.5.1.3). Catalysed by dihydrofolate reductase: folA.
  Naringenin <=> Naringenin 7-O-beta-D-glucoside. Naringenin 7-O-beta-D-glucoside + H2O <=> Naringenin + beta-D-Glucose (R13081, EC 3.2.1.21). Catalysed by beta-glucosidase: MALV_14570.
  Tyramine <=> 4-Hydroxyphenylacetaldehyde. Tyramine + H2O + Oxygen <=> 4-Hydroxyphenylacetaldehyde + Ammonia + Hydrogen peroxide (R02382, EC 1.4.3.21, 1.4.3.4). Catalysed by monoamine oxidase: MALV_05500, MALV_05510, MALV_18460; primary-amine oxidase: MALV_04300.
  Trehalose dimycolate <=> Mycolic acid. Trehalose dimycolate + H2O <=> Mycolic acid + Trehalose monomycolate (R13279). Catalysed by trehalose dimycolate hydrolase: MALV_23450; trehalose dimycolate hydrolase: MALV_17890.
  1,3-Diaminopropane <=> 3-Aminopropanal. 1,3-Diaminopropane + Oxygen + H2O <=> 3-Aminopropanal + Ammonia + Hydrogen peroxide (R03139, EC 1.4.3.21). Catalysed by primary-amine oxidase: MALV_04300.
  Ectoine <=> 5-Hydroxyectoine. Ectoine + 2-Oxoglutarate + Oxygen <=> 5-Hydroxyectoine + Succinate + CO2 (R08050, EC 1.14.11.55). Catalysed by ectoine hydroxylase: thpD (MALV_03900).
  (S)-4-Hydroxymandelonitrile <=> Dhurrin. Dhurrin + H2O <=> (S)-4-Hydroxymandelonitrile + beta-D-Glucose (R10035, EC 3.2.1.21). Catalysed by beta-glucosidase: MALV_14570.
  Galactosylceramide <=> Sulfatide. Sulfatide + H2O <=> Galactosylceramide + Sulfate (R04856, EC 3.1.6.1). Catalysed by arylsulfatase: MALV_48550.
  Reduced FMN <=> FMN. Reduced FMN + NADP+ <=> FMN + NADPH + H+ (R05706, EC 1.5.1.38). Catalysed by FMN reductase: MALV_52010.
  Reduced FMN <=> Dimethylbenzimidazole. Reduced FMN + Oxygen <=> Dimethylbenzimidazole + D-Erythrose 4-phosphate + H2O (R09083, EC 1.13.11.79). Catalysed by 5,6-dimethylbenzimidazole synthase: bluB (MALV_42010).
  2-Hydroxyhepta-2,4-dienedioate <=> 2,4-Dihydroxyhept-2-enedioate. 2-Hydroxyhepta-2,4-dienedioate + H2O <=> 2,4-Dihydroxyhept-2-enedioate (R06897, EC 4.2.1.-). Catalysed by 2-oxo-hept-3-ene-1,7-dioate hydratase: MALV_21420.
  2-Oxohept-3-enedioate <=> 2,4-Dihydroxyhept-2-enedioate. 2-Oxohept-3-enedioate + H2O <=> 2,4-Dihydroxyhept-2-enedioate (R04132, EC 4.2.1.-). Catalysed by 2-oxo-hept-3-ene-1,7-dioate hydratase: MALV_21420.
  S-(Hydroxymethyl)glutathione <=> S-Formylglutathione. S-(Hydroxymethyl)glutathione + NAD+ <=> S-Formylglutathione + NADH + H+ (R06983, EC 1.1.1.284). Catalysed by S-(hydroxymethyl)glutathione dehydrogenase / alcohol dehydrogenase: MALV_33690, MALV_43530.
  Molybdoenzyme molybdenum cofactor <=> Guanylyl molybdenum cofactor. Molybdoenzyme molybdenum cofactor + GTP <=> Guanylyl molybdenum cofactor + Diphosphate (R11581, EC 2.7.7.77). Catalysed by molybdenum cofactor guanylyltransferase: MALV_00010, mobA (MALV_54780).
  Dopamine <=> 3,4-Dihydroxyphenylacetaldehyde. Dopamine + H2O + Oxygen <=> 3,4-Dihydroxyphenylacetaldehyde + Ammonia + Hydrogen peroxide (R04300, EC 1.4.3.21, 1.4.3.4). Catalysed by monoamine oxidase: MALV_05500, MALV_05510, MALV_18460; primary-amine oxidase: MALV_04300.
  Dopamine <=> 3-Methoxytyramine. S-Adenosyl-L-methionine + Dopamine <=> S-Adenosyl-L-homocysteine + 3-Methoxytyramine (R04301, EC 2.1.1.6). Catalysed by catechol O-methyltransferase: MALV_05100.
  3-Methoxytyramine <=> 3-Methoxy-4-hydroxyphenylacetaldehyde. 3-Methoxytyramine + H2O + Oxygen <=> 3-Methoxy-4-hydroxyphenylacetaldehyde + Hydrogen peroxide + Ammonia (R04890, EC 1.4.3.4). Catalysed by monoamine oxidase: MALV_05500, MALV_05510, MALV_18460.
  Homovanillate <=> 3,4-Dihydroxyphenylacetate. S-Adenosyl-L-methionine + 3,4-Dihydroxyphenylacetate <=> S-Adenosyl-L-homocysteine + Homovanillate (R03304, EC 2.1.1.6). Catalysed by catechol O-methyltransferase: MALV_05100.
  5-Oxoproline <=> L-Glutamate. ATP + 5-Oxoproline + 2 H2O <=> ADP + Orthophosphate + L-Glutamate (R00251, EC 3.5.2.9). Catalysed by 5-oxoprolinase (ATP-hydrolysing) subunit A: MALV_42000.
  Propanoate <=> Propanoyl-CoA. ATP + Propanoate + CoA <=> AMP + Diphosphate + Propanoyl-CoA (R00925, EC 6.2.1.1, 6.2.1.17). Catalysed by acetyl-CoA synthetase: MALV_41060, MALV_45230; propionyl-CoA synthetase: MALV_47380.
  Propanoate <=> Propanoyl phosphate. ATP + Propanoate <=> ADP + Propanoyl phosphate (R01353, EC 2.7.2.1). Catalysed by acetate kinase: ackA.
  D-Tagatose 6-phosphate <=> D-Tagatose 1,6-bisphosphate. D-Tagatose 6-phosphate + ATP <=> D-Tagatose 1,6-bisphosphate + ADP (R03236, EC 2.7.1.11). Catalysed by ATP-dependent phosphofructokinase / diphosphate-dependent phosphofructokinase: pfkA.
  myo-Inositol 4-phosphate <=> myo-Inositol. myo-Inositol 4-phosphate + H2O <=> myo-Inositol + Orthophosphate (R01186, EC 3.1.3.25). Catalysed by myo-inositol-1(or 4)-monophosphatase: impA, MALV_12440.
  4-Aminobutyraldehyde <=> 4-Aminobutanoate. 4-Aminobutyraldehyde + NADP+ + H2O <=> 4-Aminobutanoate + NADPH + H+ (R01986, EC 1.2.1.3). Catalysed by aldehyde dehydrogenase (NAD+): MALV_14610, MALV_16030, MALV_16870, MALV_21150, MALV_21990, MALV_29400, MALV_32880, MALV_33030, MALV_35650, MALV_43600, MALV_53310, MALV_53440.
  4-Aminobutyraldehyde <=> 4-Aminobutanoate. 4-Aminobutyraldehyde + NAD+ + H2O <=> 4-Aminobutanoate + NADH + H+ (R02549, EC 1.2.1.3). Catalysed by aldehyde dehydrogenase (NAD+): MALV_14610, MALV_16030, MALV_16870, MALV_21150, MALV_21990, MALV_29400, MALV_32880, MALV_33030, MALV_35650, MALV_43600, MALV_53310, MALV_53440.
  N-Methylputrescine <=> 1-Methylpyrrolinium. N-Methylputrescine + Oxygen + H+ <=> 1-Methylpyrrolinium + Hydrogen peroxide + Ammonia (R04027, EC 1.4.3.21). Catalysed by primary-amine oxidase: MALV_04300.
  L-Noradrenaline <=> 3,4-Dihydroxymandelaldehyde. L-Noradrenaline + H2O + Oxygen <=> 3,4-Dihydroxymandelaldehyde + Ammonia + Hydrogen peroxide (R02532, EC 1.4.3.4). Catalysed by monoamine oxidase: MALV_05500, MALV_05510, MALV_18460.
  3,4-Dihydroxymandelaldehyde <=> L-Adrenaline. L-Adrenaline + H2O + Oxygen <=> 3,4-Dihydroxymandelaldehyde + Methylamine + Hydrogen peroxide (R02919, EC 1.4.3.4). Catalysed by monoamine oxidase: MALV_05500, MALV_05510, MALV_18460.
  L-Adrenaline <=> L-Metanephrine. S-Adenosyl-L-methionine + L-Adrenaline <=> S-Adenosyl-L-homocysteine + L-Metanephrine (R02920, EC 2.1.1.6). Catalysed by catechol O-methyltransferase: MALV_05100.
  L-Metanephrine <=> 3-Methoxy-4-hydroxyphenylglycolaldehyde. L-Metanephrine + H2O + Oxygen <=> 3-Methoxy-4-hydroxyphenylglycolaldehyde + Hydrogen peroxide + Methylamine (R04894, EC 1.4.3.4). Catalysed by monoamine oxidase: MALV_05500, MALV_05510, MALV_18460.
  3,4-Dihydroxymandelaldehyde <=> 3,4-Dihydroxyphenylethyleneglycol. 3,4-Dihydroxyphenylethyleneglycol + NAD+ <=> 3,4-Dihydroxymandelaldehyde + NADH + H+ (R04880, EC 1.1.1.1). Catalysed by alcohol dehydrogenase: MALV_07430, MALV_40300; S-(hydroxymethyl)glutathione dehydrogenase / alcohol dehydrogenase: MALV_33690, MALV_43530; alcohol dehydrogenase, propanol-preferring: MALV_06330, MALV_23320.
  3,4-Dihydroxyphenylethyleneglycol <=> 3-Methoxy-4-hydroxyphenylethyleneglycol. S-Adenosyl-L-methionine + 3,4-Dihydroxyphenylethyleneglycol <=> S-Adenosyl-L-homocysteine + 3-Methoxy-4-hydroxyphenylethyleneglycol (R04881, EC 2.1.1.6). Catalysed by catechol O-methyltransferase: MALV_05100.
  3,4-Dihydroxymandelate <=> 3-Methoxy-4-hydroxymandelate. S-Adenosyl-L-methionine + 3,4-Dihydroxymandelate <=> S-Adenosyl-L-homocysteine + 3-Methoxy-4-hydroxymandelate (R04887, EC 2.1.1.6). Catalysed by catechol O-methyltransferase: MALV_05100.
  L-Noradrenaline <=> L-Normetanephrine. S-Adenosyl-L-methionine + L-Noradrenaline <=> S-Adenosyl-L-homocysteine + L-Normetanephrine (R02534, EC 2.1.1.6). Catalysed by catechol O-methyltransferase: MALV_05100.
  L-Normetanephrine <=> 3-Methoxy-4-hydroxyphenylglycolaldehyde. L-Normetanephrine + H2O + Oxygen <=> 3-Methoxy-4-hydroxyphenylglycolaldehyde + Ammonia + Hydrogen peroxide (R04893, EC 1.4.3.4). Catalysed by monoamine oxidase: MALV_05500, MALV_05510, MALV_18460.
  L-Glutamate 5-semialdehyde <=> L-Glutamate. L-Glutamate 5-semialdehyde + NAD+ + H2O <=> L-Glutamate + NADH + H+ (R00245, EC 1.2.1.88). Catalysed by 1-pyrroline-5-carboxylate dehydrogenase: pruA.
  3'-Phosphoadenylyl sulfate <=> Adenylyl sulfate. 3'-Phosphoadenylyl sulfate + H2O <=> Adenylyl sulfate + Orthophosphate (R00508, EC 3.1.3.7). Catalysed by 3'(2'), 5'-bisphosphate nucleotidase: MALV_03620, MALV_50730; bifunctional oligoribonuclease and PAP phosphatase NrnA: MALV_13860.
  UDP-L-arabinose <=> UDP-L-arabinofuranose (R09009, EC 5.4.99.9). Catalysed by UDP-galactopyranose mutase: glf.
  sn-Glycerol 3-phosphate <=> Glycerol. sn-Glycerol 3-phosphate + H2O <=> Glycerol + Orthophosphate (R00841, EC 3.1.3.21). Catalysed by glycerol-1-phosphatase: MALV_05000.
  sn-Glycerol 3-phosphate <=> Glycerone phosphate. sn-Glycerol 3-phosphate + NAD+ <=> Glycerone phosphate + NADH + H+ (R00842, EC 1.1.1.94). Catalysed by glycerol-3-phosphate dehydrogenase (NAD(P)+): gpsA (MALV_15630), gpsA2 (MALV_26420).
  sn-Glycerol 3-phosphate <=> Glycerone phosphate. sn-Glycerol 3-phosphate + NADP+ <=> Glycerone phosphate + NADPH + H+ (R00844, EC 1.1.1.94). Catalysed by glycerol-3-phosphate dehydrogenase (NAD(P)+): gpsA, gpsA2.
  sn-Glycerol 3-phosphate <=> Glycerol. ATP + Glycerol <=> ADP + sn-Glycerol 3-phosphate (R00847, EC 2.7.1.30). Catalysed by glycerol kinase: glpK (MALV_40040).
  sn-Glycerol 3-phosphate <=> Glycerone phosphate. sn-Glycerol 3-phosphate + FAD <=> Glycerone phosphate + FADH2 (R00848, EC 1.1.5.3). Catalysed by glycerol-3-phosphate dehydrogenase: glpD1 (MALV_02230), glpD2 (MALV_20350).
  Acylglycerone phosphate <=> O-Alkylglycerone phosphate. Acylglycerone phosphate + Long-chain alcohol <=> O-Alkylglycerone phosphate + Long-chain acid anion (R04311, EC 2.5.1.26). Catalysed by alkyldihydroxyacetonephosphate synthase: MALV_02210.
  1,2-Diacyl-sn-glycerol <=> Phosphatidate. ATP + 1,2-Diacyl-sn-glycerol <=> ADP + Phosphatidate (R02240, EC 2.7.1.107). Catalysed by diacylglycerol kinase (ATP): MALV_02200.
  N-Acetyl-D-glucosamine 6-phosphate <=> D-Glucosamine 6-phosphate. N-Acetyl-D-glucosamine 6-phosphate + H2O <=> D-Glucosamine 6-phosphate + Acetate (R02059, EC 3.5.1.25). Catalysed by N-acetylglucosamine-6-phosphate deacetylase: nagA (MALV_17720).
  CDP-diacylglycerol <=> Phosphatidylglycerophosphate. CDP-diacylglycerol + sn-Glycerol 3-phosphate <=> CMP + Phosphatidylglycerophosphate (R01801, EC 2.7.8.5). Catalysed by CDP-diacylglycerol---glycerol-3-phosphate 3-phosphatidyltransferase: pgsA (MALV_13060).
  CDP-diacylglycerol + Phosphatidylglycerol <=> Cardiolipin. Phosphatidylglycerol + CDP-diacylglycerol <=> Cardiolipin + CMP (R02030, EC 2.7.8.41). Catalysed by cardiolipin synthase (CMP-forming): MALV_05970.
  D-Glucose 6-phosphate <=> D-Glucose. ATP + D-Glucose <=> ADP + D-Glucose 6-phosphate (R00299, EC 2.7.1.2). Catalysed by glucokinase: MALV_24700.
  D-Glucose 6-phosphate <=> D-Fructose 6-phosphate (R00771, EC 5.3.1.9). Catalysed by glucose-6-phosphate isomerase: pgi.
  D-Glucose 6-phosphate <=> 1D-myo-Inositol 3-phosphate (R07324, EC 5.5.1.4). Catalysed by myo-inositol-1-phosphate synthase: ino1 (MALV_35450).
  Glutathione <=> Cys-Gly. Glutathione + H2O <=> Cys-Gly + L-Glutamate (R00494, EC 3.4.19.13). Catalysed by gamma-glutamyltranspeptidase / glutathione hydrolase: ggt (MALV_10510).
  Cys-Gly <=> Glycine + L-Cysteine. Cys-Gly + H2O <=> L-Cysteine + Glycine (R00899, EC 3.4.11.1, 3.4.11.2). Catalysed by leucyl aminopeptidase: pepA (MALV_02760); aminopeptidase N: pepN (MALV_54590).
  Glutathione <=> (5-L-Glutamyl)-L-amino acid. Glutathione + L-Amino acid <=> Cys-Gly + (5-L-Glutamyl)-L-amino acid (R01262, EC 2.3.2.2). Catalysed by gamma-glutamyltranspeptidase / glutathione hydrolase: ggt.
  R-S-Glutathione <=> R-S-Cysteinylglycine. R-S-Glutathione + H2O <=> R-S-Cysteinylglycine + L-Glutamate (R03916, EC 2.3.2.2). Catalysed by gamma-glutamyltranspeptidase / glutathione hydrolase: ggt.
  R-S-Cysteinylglycine <=> S-Substituted L-cysteine. R-S-Cysteinylglycine + H2O <=> S-Substituted L-cysteine + Glycine (R04951, EC 3.4.11.1, 3.4.11.2). Catalysed by leucyl aminopeptidase: pepA; aminopeptidase N: pepN.
  Glutathione disulfide <=> Glutathione. Hydrogen peroxide + 2 Glutathione <=> Glutathione disulfide + 2 H2O (R00274, EC 1.11.1.9). Catalysed by glutathione peroxidase: MALV_43860.
  L-Fuculose 1-phosphate <=> Glycerone phosphate. L-Fuculose 1-phosphate <=> Glycerone phosphate + (S)-Lactaldehyde (R02262, EC 4.1.2.17). Catalysed by L-fuculose-phosphate aldolase: MALV_18780.
